Published model iVS941_fixed: Heme synthesis
Organism: an organism that the file does not name
1 reaction.
The model file names no subsystems; reactions are grouped by the subsystem or pathway that their identifiers have in BiGG, VMH, KEGG or MetaCyc, so a group may be only a fragment of its pathway.

1. glutamate-1-semialdehyde aminotransferase (G1SATi)
   L-Glutamate 1-semialdehyde -> 5-Amino-4-oxopentanoate  (cytoplasm)